Methionine and cysteine metabolism in Bacillus cereus ISP2954
Subsystem of AGORA2 Bacillus cereus ISP2954, a genome-scale metabolic model of Bacillus cereus ISP2954, version 2.01. It holds 38 reactions and 75 genes.

reaction | equation | compartment | EC | gene rule | PMID
2-Hydroxy-3-keto-5-methylthiopentenyl-1-phosphate isomerase | 2-Hydroxy-3-keto-5-methylthiopentenyl-1-phosphate → 2,3-diketo-5-methylthio-1-phosphopentane | cytosol | 5.3.2.5 | WP_000014192.1 or IGU_RS22115 | -
Acireductone Synthase (Homo Sapiens) | 2,3-diketo-5-methylthio-1-phosphopentane + H2O → 1,2-Dihydroxy-5-(Methylthio)Pent-1-En-3-One + H+ + phosphate | cytosol | - | WP_000027467.1 or IGU_RS22120 | -
Acireductone Dixoygenase 1 (Homo Sapiens) | 1,2-Dihydroxy-5-(Methylthio)Pent-1-En-3-One + O2 → 2-keto-4-methylthiobutyrate + Formate + H+ | cytosol | - | IGU_RS22130 | -
2-keto-4-methylthiobutyrate transamination | 2-keto-4-methylthiobutyrate + L-glutamate → 2-Oxoglutarate + L-methionine | cytosol | 2.6.1.5, 2.6.1.57 | IGU_RS22110 | -
Methionine Adenosyltransferase | ATP + H2O + L-methionine → S-Adenosyl-L-methionine + phosphate + Diphosphate | cytosol | 2.5.1.6 | IGU_RS25825 | -
Methyltransferase | 5 Methyltetrahydropteroyltri L glutamate + S-Adenosyl-L-homocysteine + H+ ⇌ S-Adenosyl-L-methionine + Tetrahydropteroyltri L glutamate | cytosol | 2.1.1.- | IGU_RS21885 | -
S-Adenosyl-L-methionine DNA cytosine-5--methyltransferase | S-Adenosyl-L-methionine + DNA cytosine → S-Adenosyl-L-homocysteine + DNA 5-methylcytosine + H+ | cytosol | - | IGU_RS23865 | -
Adenosylhomocysteinase | S-Adenosyl-L-homocysteine + H2O ⇌ Adenosine + L-homocysteine | cytosol | 3.3.1.1 | WP_000816762.1 or IGU_RS17275 or IGU_RS06555 or IGU_RS33275 or WP_000184437.1 or IGU_RS23275 or WP_000798712.1 or IGU_RS17270 or WP_001007254.1 or WP_000806320.1 or WP_000844915.1 or WP_000709540.1 | -
O-Acetyl-L-homoserine acetate-lyase | O-Acetyl-L-homoserine + Reduced thioredoxin + thiosulfate(2-) ⇌ Acetate + H+ + L-homocysteine + Sulfite + Oxidized thioredoxin | cytosol | 2.5.1.49 | IGU_RS23265 or IGU_RS30350 | -
cysteine synthase (Thiosulfate) | O-Acetyl-L-serine + Reduced thioredoxin + thiosulfate(2-) ⇌ Acetate + L-cysteine + H+ + Sulfite + Oxidized thioredoxin | cytosol | 2.5.1.47 | IGU_RS12635 or WP_001103880.1 or IGU_RS07455 | -
Cysteine Desulfhydrase | L-cysteine + H2O → Hydrogen sulfide + Ammonium + Pyruvate | cytosol | 4.4.1.1 | IGU_RS23850 or (WP_001175814.1 or IGU_RS26525 or WP_001201907.1 or IGU_RS23270 or WP_000122307.1) | -
O-acetylhomoserine (thiol)-lyase | O-Acetyl-L-homoserine + Hydrogen sulfide → Acetate + H+ + L-homocysteine | cytosol | 2.5.1.49 | 1053215.3.6588.peg | -
Cystathionine Beta-Synthase | L-homocysteine + L-serine → L-cystathionine + H2O | cytosol | 4.2.1.22 | 1053215.3.2050_5.peg or 1053215.3.5271_8.peg or 1053215.3.58_5.peg | -
Cystathionine G-Lyase | L-cystathionine + H2O → 2-Oxobutanoate + L-cysteine + Ammonium | cytosol | 4.4.1.1 | IGU_RS23850 | -
O-Acetyl-L-homoserine succinate-lyase (adding cysteine) | O-Acetyl-L-homoserine + L-cysteine → Acetate + L-cystathionine + H+ | cytosol | 2.5.1.48 | 1053215.3.5150.peg | -
cystathionine b-lyase | L-cystathionine + H2O → L-homocysteine + Ammonium + Pyruvate | cytosol | 4.4.1.8 | 1053215.3.5151_18.peg | -
Methionine Synthase | 5-Methyltetrahydrofolate + L-homocysteine → H+ + L-methionine + 5,6,7,8-Tetrahydrofolate | cytosol | 2.1.1.13 | 1053215.3.5148.peg | -
methionine g lyase | H2O + L-methionine → 2-Oxobutanoate + Methanethiol + Ammonium | cytosol | 4.4.1.11 | WP_001046617.1 | -
L-methionine methanethiol-lyase | L-methionine ⇌ 2-Aminobut-2-enoate + Methanethiol | cytosol | - | WP_001046617.1 | -
L-methionine-S-oxide reductase, reversible | L-Methionine Sulfoxide + Reduced thioredoxin ⇌ H2O + L-methionine + Oxidized thioredoxin | cytosol | 1.8.4.13, 1.8.4.14 | IGU_RS30500 or IGU_RS07505 | -
5 methyltetrahydropteroyltriglutamate homocysteine S methyltransferase | 5 Methyltetrahydropteroyltri L glutamate + L-homocysteine → L-methionine + Tetrahydropteroyltri L glutamate | cytosol | 2.1.1.14 | 1053215.3.4881_18.peg | -
3-sulfolactate bisulfite-lyase | 3-Sulfolactate ⇌ H+ + Pyruvate + Sulfite | cytosol | - | IGU_RS18720 or WP_000610162.1 or IGU_RS02175 or IGU_RS29380 or WP_044129442.1 | -
3-Mercaptopyruvate:Cyanide Sulfurtransferase | 3-mercaptopyruvate + Sulfite → Pyruvate + thiosulfate(2-) | cytosol | 2.8.1.2 | WP_000815856.1 or IGU_RS22520 | -
O-succinylhomoserine lyase reversible | L-cysteine + O-Succinyl-L-homoserine ⇌ L-cystathionine + H+ + Succinate | cytosol | 4.2.99.9 | IGU_RS23265 or WP_000103889.1 | -
cysteine synthase | O-Acetyl-L-serine + Hydrogen sulfide → Acetate + L-cysteine + H+ | cytosol | 2.5.1.47 | 1053215.3.2050_5.peg or 1053215.3.5271_8.peg or 1053215.3.58_5.peg | -
O-succinylhomoserine lyase (H2S), irreversible | Hydrogen sulfide + O-Succinyl-L-homoserine → H+ + L-homocysteine + Succinate | cytosol | 4.2.99.9 | IGU_RS30350 | -
S-adenosylhomocysteine nucleosidase reversible | S-Adenosyl-L-homocysteine + H2O ⇌ Adenine + S-Ribosyl-L-homocysteine | cytosol | 3.2.2.9 | (IGU_RS12235 or WP_000859285.1 or IGU_RS23860 or IGU_RS16845 or WP_002101023.1) and (IGU_RS23860 or IGU_RS16845 or IGU_RS12235) | -
S-ribosylhomocysteine cleavage enzyme | S-Ribosyl-L-homocysteine → 4,5-dihydroxy-2,3-pentanedione + L-homocysteine | cytosol | 4.4.1.21 | IGU_RS25975 or WP_001141371.1 | -
S-adenosyl-L-methionine:(S)-corytuberine N-methyltransferase | S-Adenosyl-L-methionine + (S)-Corytuberine ⇌ S-Adenosyl-L-homocysteine + Magnoflorine | cytosol | - | WP_000444386.1 or IGU_RS04610 | -
S-adenosyl-L-methionine:S-adenosyl-L-methionine 3-amino-3-carboxypropyltransferase | 3 S-Adenosyl-L-methionine ⇌ 3 5-Methylthioadenosine + 4 H+ + Nicotianamine | cytosol | - | IGU_RS07455 or IGU_RS12635 or WP_001103880.1 | -
homoserine O-trans-acetylase | Acetyl-CoA + L-homoserine ⇌ O-Acetyl-L-homoserine + CoA | cytosol | 2.3.1.31 | 1053215.3.5633.peg | -
homoserine O-succinyltransferase | L-homoserine + Succinyl-CoA → CoA + O-Succinyl-L-homoserine | cytosol | 2.3.1.46 | 1053215.3.6587.peg | -
O-succinylhomoserine lyase (elimination) | H2O + O-Succinyl-L-homoserine → 2-Oxobutanoate + H+ + Ammonium + Succinate | cytosol | - | IGU_RS23265 or WP_000103889.1 | -
3-Mercaptolactate:NAD+ Oxidoreductase | 3-Mercaptolactate + NAD+ ⇌ H+ + 3-mercaptopyruvate + NADH | cytosol | 1.1.1.27 | IGU_RS28150 or WP_000715321.1 or IGU_RS07820 or WP_000715351.1 or IGU_RS26380 or WP_000820650.1 | -
3-Mercaptopyruvate Sulfurtransferase | hydrogen cyanide + 3-mercaptopyruvate → H+ + Pyruvate + thiocyanate | cytosol | 2.8.1.2 | WP_000815856.1 or IGU_RS22520 | -
RE3009C | Phosphoadenosine phosphosulfate + Reduced thioredoxin → 2 H+ + adenosine 3,5-bismonophosphate(4-) + Sulfite + Oxidized thioredoxin | cytosol | - | IGU_RS05685 and IGU_RS05685 | -
Serine acetyltransferase (EC 2.3.1.30) | Acetyl-CoA + L-serine → O-Acetyl-L-serine + CoA | cytosol | 2.3.1.30 | 1053215.3.4858_3.peg or 1053215.3.80_1.peg | -
L-Serine Ammonia-Lyase Ec:4.3.1.17 | L-serine → Ammonium + Pyruvate | cytosol | 4.3.1.17 | (IGU_RS22630 or IGU_RS11965) and (IGU_RS11960 or IGU_RS22635) | -